One subsystem of GCA_006742065.1 (dienerlab/2026_strain_course), a genome-scale metabolic model of an organism or community that the file does not name: 6 reactions and 2 genes.

- Nicotinate ribonucleotide + Dimethylbenzimidazole ⇌ H+ + Niacin + alpha-Ribazole 5'-phosphate in the cytosol. Nicotinate-nucleotide:dimethylbenzimidazole phospho-D-ribosyltransferase (EC 2.4.2.21), encoded by AP019716_1_3436. KEGG R04148; MetaNetX MNXR101979.
- H2O + alpha-Ribazole 5'-phosphate → Phosphate + alpha-Ribazole in the cytosol. alpha-ribazole 5-phosphate phosphatase (EC 3.1.3.73), no gene assigned. KEGG R04594; MetaNetX MNXR104116.
- alpha-Ribazole + Adenosylcobinamide-GDP ⇌ H+ + GMP + Calomide in the cytosol. Adenosylcobalamin 5'-phosphate synthase (EC 2.7.8.26), encoded by AP019716_1_3434. KEGG R05223; MetaNetX MNXR95469.
- Nicotinate ribonucleotide + 5-hydroxybenzimidazole → H+ + Niacin + N1-(5-Phospho-alpha-D-ribosyl)-5-hydroxybenzimidazole in the cytosol. Nicotinate-nucleotide 5-hydroxybenzimidazole phosphoribosyltransferase (EC 2.4.2.21), encoded by AP019716_1_3436.
- Adenosylcobinamide-GDP + N1-(5-Phospho-alpha-D-ribosyl)-5-hydroxybenzimidazole → H+ + GMP + Coalpha-[alpha-(5-hydroxybenzimidazolyl)]-Cobeta-adenosylcobamide 5'-phosphate in the cytosol. adenosylcobinamide-GDP ribazoletransferase (EC 2.7.8.26), encoded by AP019716_1_3434.
- H2O + Coalpha-[alpha-(5-hydroxybenzimidazolyl)]-Cobeta-adenosylcobamide 5'-phosphate → Phosphate + Coalpha-[alpha-(5-hydroxybenzimidazolyl)]-Cobeta-adenosylcobamide in the cytosol. adenosylcobalamin/?-ribazole phosphatase (EC 3.1.3.73), no gene assigned.

Subsystem: adenosylcobalamin biosynthesis from adenosylcobinamide-GDP I